Pathway: Metabolic pathways - Polaromonas sp. SP1 (part 3 of 8)
KEGG pathway pos01100
Organism: Polaromonas sp. SP1 (Prokaryotes > Bacteria > Betaproteobacteria > Polaromonas)
Projected from a reference pathway through KEGG orthologs, so not all of it need apply to this organism.

[Adenine ribonucleotide degradation, AMP => Urate (module M00958, complete in this genome)]
(3) From the substrate of step 1: AMP <=> Adenosine. AMP + H2O <=> Adenosine + Orthophosphate (R00183, EC 3.1.3.5). Catalysed by 5'-nucleotidase: DT070_01995, DT070_10015; 5'/3'-nucleotidase: DT070_14790.
(4) Adenosine <=> Inosine. Adenosine + H2O <=> Inosine + Ammonia (R01560, EC 3.5.4.4). Catalysed by purine-nucleoside/S-methyl-5'-thioadenosine phosphorylase / adenosine deaminase: pgeF (DT070_19520).
(5) Inosine <=> Hypoxanthine. Inosine + Orthophosphate <=> Hypoxanthine + alpha-D-Ribose 1-phosphate (R01863, EC 2.4.2.1). Catalysed by purine-nucleoside/S-methyl-5'-thioadenosine phosphorylase / adenosine deaminase: pgeF; purine/pyrimidine-nucleoside phosphorylase: DT070_00875.
(6) Hypoxanthine <=> Xanthine. Hypoxanthine + NAD+ + H2O <=> Xanthine + NADH + H+ (R01768, EC 1.17.1.4). Catalysed by xanthine dehydrogenase YagR molybdenum-binding subunit: DT070_09945; xanthine dehydrogenase YagS FAD-binding subunit: DT070_09950; xanthine dehydrogenase small subunit: xdhA (DT070_01205); xanthine dehydrogenase large subunit: xdhB (DT070_01210); xanthine dehydrogenase YagT iron-sulfur-binding subunit: DT070_09955.
(7) Xanthine <=> Urate. Xanthine + NAD+ + H2O <=> Urate + NADH + H+ (R02103, EC 1.17.1.4). Catalysed by xanthine dehydrogenase YagR molybdenum-binding subunit: DT070_09945; xanthine dehydrogenase YagS FAD-binding subunit: DT070_09950; xanthine dehydrogenase small subunit: xdhA; xanthine dehydrogenase large subunit: xdhB; xanthine dehydrogenase YagT iron-sulfur-binding subunit: DT070_09955.

[Guanine ribonucleotide biosynthesis, IMP => GDP,GTP (module M00050, complete in this genome)]
(1) IMP <=> Xanthosine 5'-phosphate. IMP + NAD+ + H2O <=> Xanthosine 5'-phosphate + NADH + H+ (R01130, EC 1.1.1.205). Catalysed by IMP dehydrogenase: DT070_16445.
(2) Xanthosine 5'-phosphate <=> GMP. ATP + Xanthosine 5'-phosphate + Ammonia <=> AMP + Diphosphate + GMP (R01230, EC 6.3.5.2). Catalysed by GMP synthase (glutamine-hydrolysing): DT070_16450. Alternatively: ATP + Xanthosine 5'-phosphate + L-Glutamine + H2O <=> AMP + Diphosphate + GMP + L-Glutamate (R01231, EC 6.3.5.2). Catalysed by GMP synthase (glutamine-hydrolysing): DT070_16450.
(3) GMP <=> GDP. ATP + GMP <=> ADP + GDP (R00332, EC 2.7.4.8). Catalysed by guanylate kinase: DT070_01890.
(4) GDP <=> GTP. ATP + GDP <=> ADP + GTP (R00330, EC 2.7.4.6). Catalysed by nucleoside-diphosphate kinase: DT070_18075.

[Pyrimidine ribonucleotide biosynthesis, UMP => UDP/UTP,CDP/CTP (module M00052, complete in this genome)]
(1) UMP <=> UDP. ATP + UMP <=> ADP + UDP (R00158, EC 2.7.4.22). Catalysed by uridylate kinase: DT070_18570.
(2) UDP <=> UTP. ATP + UDP <=> ADP + UTP (R00156, EC 2.7.4.6). Catalysed by nucleoside-diphosphate kinase: DT070_18075.
(3) UTP <=> CTP. ATP + UTP + Ammonia <=> ADP + Orthophosphate + CTP (R00571, EC 6.3.4.2). Catalysed by CTP synthase: DT070_14165. Alternatively: ATP + UTP + L-Glutamine + H2O <=> ADP + Orthophosphate + CTP + L-Glutamate (R00573, EC 6.3.4.2). Catalysed by CTP synthase: DT070_14165.
(4) CTP <=> CDP. ATP + CDP <=> ADP + CTP (R00570, EC 2.7.4.6). Catalysed by nucleoside-diphosphate kinase: DT070_18075.

[ADP-LDmanHep biosynthesis, sedoheptulose-7P => ADP-LDmanHep (module M00064, complete in this genome)]
(1) Sedoheptulose 7-phosphate <=> D-glycero-beta-D-manno-Heptose 7-phosphate (R05645, EC 5.3.1.28). Catalysed by D-sedoheptulose 7-phosphate isomerase: DT070_04930.
(2) D-glycero-beta-D-manno-Heptose 7-phosphate <=> D-glycero-beta-D-manno-Heptose 1,7-bisphosphate. ATP + D-glycero-beta-D-manno-Heptose 7-phosphate <=> ADP + D-glycero-beta-D-manno-Heptose 1,7-bisphosphate (R05646, EC 2.7.1.167). Catalysed by D-glycero-beta-D-manno-heptose-7-phosphate kinase: rfaE1 (DT070_00210).
(3) D-glycero-beta-D-manno-Heptose 1,7-bisphosphate <=> D-glycero-beta-D-manno-Heptose 1-phosphate. D-glycero-beta-D-manno-Heptose 1,7-bisphosphate + H2O <=> D-glycero-beta-D-manno-Heptose 1-phosphate + Orthophosphate (R05647, EC 3.1.3.82). Catalysed by D-glycero-D-manno-heptose 1,7-bisphosphate phosphatase: DT070_09165.
(4) D-glycero-beta-D-manno-Heptose 1-phosphate <=> ADP-D-glycero-beta-D-manno-heptose. ATP + D-glycero-beta-D-manno-Heptose 1-phosphate <=> Diphosphate + ADP-D-glycero-beta-D-manno-heptose (R05644, EC 2.7.7.70). Catalysed by D-glycero-beta-D-manno-heptose 1-phosphate adenylyltransferase: rfaE2 (DT070_07850).
(5) ADP-D-glycero-beta-D-manno-heptose <=> ADP-L-glycero-beta-D-manno-heptose (R05176, EC 5.1.3.20). Catalysed by ADP-L-glycero-D-manno-heptose 6-epimerase: rfaD (DT070_00215).

[Tyrosine degradation, tyrosine => homogentisate (module M00044, complete in this genome)]
(1) L-Tyrosine <=> 3-(4-Hydroxyphenyl)pyruvate. L-Tyrosine + 2-Oxoglutarate <=> 3-(4-Hydroxyphenyl)pyruvate + L-Glutamate (R00734, EC 2.6.1.57, 2.6.1.9). Catalysed by histidinol-phosphate aminotransferase: DT070_10345, DT070_18880; aromatic-amino-acid transaminase: DT070_19380.
(2) 3-(4-Hydroxyphenyl)pyruvate <=> Homogentisate. 3-(4-Hydroxyphenyl)pyruvate + Oxygen <=> Homogentisate + CO2 (R02521, EC 1.13.11.27). Catalysed by 4-hydroxyphenylpyruvate dioxygenase: hppD (DT070_09110), DT070_20755.
(3) Homogentisate <=> 4-Maleylacetoacetate. Homogentisate + Oxygen <=> 4-Maleylacetoacetate (R02519, EC 1.13.11.5). Catalysed by homogentisate 1,2-dioxygenase: DT070_17800.
(4) 4-Maleylacetoacetate <=> 4-Fumarylacetoacetate (R03181, EC 5.2.1.2). Catalysed by maleylacetoacetate isomerase: maiA (DT070_19525).
(5) 4-Fumarylacetoacetate <=> Acetoacetate + Fumarate. Acetoacetate + Fumarate <=> 4-Fumarylacetoacetate + H2O (R01364, EC 3.7.1.2). Catalysed by fumarylacetoacetase: fahA (DT070_17795); fumarylacetoacetate (FAA) hydrolase: DT070_04765.

[Histidine degradation, histidine => N-formiminoglutamate => glutamate (module M00045, complete in this genome)]
(1) L-Histidine <=> Urocanate. L-Histidine <=> Urocanate + Ammonia (R01168, EC 4.3.1.3). Catalysed by histidine ammonia-lyase: hutH (DT070_02440), DT070_02470.
(2) Urocanate <=> 4-Imidazolone-5-propanoate. 4-Imidazolone-5-propanoate <=> Urocanate + H2O (R02914, EC 4.2.1.49). Catalysed by urocanate hydratase: DT070_02420.
(3) 4-Imidazolone-5-propanoate <=> N-Formimino-L-glutamate. 4-Imidazolone-5-propanoate + H2O <=> N-Formimino-L-glutamate (R02288, EC 3.5.2.7). Catalysed by imidazolonepropionase: DT070_02405.
(4) N-Formimino-L-glutamate <=> N-Formyl-L-glutamate. N-Formimino-L-glutamate + H2O <=> N-Formyl-L-glutamate + Ammonia (R02286, EC 3.5.3.13). Catalysed by formimidoylglutamate deiminase: DT070_02395.
(5) N-Formyl-L-glutamate <=> L-Glutamate. N-Formyl-L-glutamate + H2O <=> Formate + L-Glutamate (R00525, EC 3.5.1.68). Catalysed by N-formylglutamate deformylase: hutG (DT070_02400).

[Pantothenate biosynthesis, valine/L-aspartate => pantothenate (module M00119, complete in this genome)]
(1) L-Valine <=> 3-Methyl-2-oxobutanoic acid. Reaction R01214 (DT070_05780), as in step 5 of module M00019.
(2) 3-Methyl-2-oxobutanoic acid <=> 2-Dehydropantoate. 5,10-Methylenetetrahydrofolate + 3-Methyl-2-oxobutanoic acid + H2O <=> Tetrahydrofolate + 2-Dehydropantoate (R01226, EC 2.1.2.11). Catalysed by 3-methyl-2-oxobutanoate hydroxymethyltransferase: panB (DT070_10825).
(3) 2-Dehydropantoate <=> (R)-Pantoate. (R)-Pantoate + NADP+ <=> 2-Dehydropantoate + NADPH + H+ (R02472, EC 1.1.1.169). Catalysed by 2-dehydropantoate 2-reductase: DT070_05810, DT070_17440, DT070_19025.
(4) New starting compound: L-Aspartate <=> beta-Alanine. L-Aspartate <=> beta-Alanine + CO2 (R00489, EC 4.1.1.11). Catalysed by aspartate 1-decarboxylase: DT070_10850.
(5) (R)-Pantoate + beta-Alanine <=> Pantothenate. ATP + (R)-Pantoate + beta-Alanine <=> AMP + Diphosphate + Pantothenate (R02473, EC 6.3.2.1). Catalysed by pantoate--beta-alanine ligase: DT070_10815.

[Pentose phosphate pathway, non-oxidative phase, fructose-6P => ribose-5P (module M00007, complete in this genome)]
(1) D-Fructose 6-phosphate + D-Glyceraldehyde 3-phosphate <=> D-Erythrose 4-phosphate + D-Xylulose 5-phosphate (R01067, EC 2.2.1.1). Catalysed by transketolase: tkt (DT070_07115).
(2) D-Erythrose 4-phosphate + D-Fructose 6-phosphate <=> Sedoheptulose 7-phosphate + D-Glyceraldehyde 3-phosphate. Sedoheptulose 7-phosphate + D-Glyceraldehyde 3-phosphate <=> D-Erythrose 4-phosphate + D-Fructose 6-phosphate (R08575, EC 2.2.1.2). Catalysed by transaldolase: tal (DT070_10090).
(3) Sedoheptulose 7-phosphate + D-Glyceraldehyde 3-phosphate <=> D-Ribose 5-phosphate + D-Xylulose 5-phosphate (R01641, EC 2.2.1.1). Catalysed by transketolase: tkt.
(4) D-Xylulose 5-phosphate <=> D-Ribulose 5-phosphate. D-Ribulose 5-phosphate <=> D-Xylulose 5-phosphate (R01529, EC 5.1.3.1). Catalysed by ribulose-phosphate 3-epimerase: DT070_08470.
(5) D-Ribulose 5-phosphate <=> D-Ribose 5-phosphate. D-Ribose 5-phosphate <=> D-Ribulose 5-phosphate (R01056, EC 5.3.1.6). Catalysed by ribose 5-phosphate isomerase A: DT070_15225.

[Coenzyme A biosynthesis, pantothenate => CoA (module M00120, complete in this genome)]
(1) Pantothenate <=> D-4'-Phosphopantothenate. ATP + Pantothenate <=> ADP + D-4'-Phosphopantothenate (R03018, EC 2.7.1.33). Catalysed by type III pantothenate kinase: DT070_03955.
(2) D-4'-Phosphopantothenate <=> (R)-4'-Phosphopantothenoyl-L-cysteine. CTP + D-4'-Phosphopantothenate + L-Cysteine <=> CMP + Diphosphate + (R)-4'-Phosphopantothenoyl-L-cysteine (R04231, EC 6.3.2.5). Catalysed by phosphopantothenoylcysteine decarboxylase / phosphopantothenate---cysteine ligase: coaBC (DT070_14170).
(3) (R)-4'-Phosphopantothenoyl-L-cysteine <=> Pantetheine 4'-phosphate. (R)-4'-Phosphopantothenoyl-L-cysteine <=> Pantetheine 4'-phosphate + CO2 (R03269, EC 4.1.1.36). Catalysed by phosphopantothenoylcysteine decarboxylase / phosphopantothenate---cysteine ligase: coaBC.
(4) Pantetheine 4'-phosphate <=> Dephospho-CoA. ATP + Pantetheine 4'-phosphate <=> Diphosphate + Dephospho-CoA (R03035, EC 2.7.7.3). Catalysed by pantetheine-phosphate adenylyltransferase: DT070_02150.
(5) Dephospho-CoA <=> CoA. ATP + Dephospho-CoA <=> ADP + CoA (R00130, EC 2.7.1.24). Catalysed by dephospho-CoA kinase: DT070_10560.

[Biotin biosynthesis, pimeloyl-ACP/CoA => biotin (module M00123, complete in this genome)]
(1) Pimeloyl-[acyl-carrier protein] <=> 8-Amino-7-oxononanoate. Pimeloyl-[acyl-carrier protein] + L-Alanine <=> 8-Amino-7-oxononanoate + Acyl-carrier protein + CO2 (R10124, EC 2.3.1.47). Catalysed by 8-amino-7-oxononanoate synthase: bioF (DT070_10835).
(2) New starting compound: Pimeloyl-CoA <=> 8-Amino-7-oxononanoate. Pimeloyl-CoA + L-Alanine <=> 8-Amino-7-oxononanoate + CoA + CO2 (R03210, EC 2.3.1.47). Catalysed by 8-amino-7-oxononanoate synthase: bioF.
(3) 8-Amino-7-oxononanoate <=> 7,8-Diaminononanoate. S-Adenosyl-L-methionine + 8-Amino-7-oxononanoate <=> S-Adenosyl-4-methylthio-2-oxobutanoate + 7,8-Diaminononanoate (R03231, EC 2.6.1.62). Catalysed by adenosylmethionine---8-amino-7-oxononanoate aminotransferase: DT070_10845.
(4) 7,8-Diaminononanoate <=> Dethiobiotin. ATP + 7,8-Diaminononanoate + CO2 <=> ADP + Orthophosphate + Dethiobiotin (R03182, EC 6.3.3.3). Catalysed by dethiobiotin synthetase: bioD (DT070_10840).
(5) Dethiobiotin <=> Biotin. Dethiobiotin + Sulfur donor + 2 S-Adenosyl-L-methionine + 2 e- + 2 H+ <=> Biotin + 2 L-Methionine + 2 5'-Deoxyadenosine (R01078, EC 2.8.1.6). Catalysed by biotin synthase: bioB (DT070_10830).

[Molybdenum cofactor biosynthesis, GTP => molybdenum cofactor (module M00880, complete in this genome)]
(1) GTP <=> (8S)-3',8-Cyclo-7,8-dihydroguanosine 5'-triphosphate. GTP + S-Adenosyl-L-methionine + Reduced acceptor <=> (8S)-3',8-Cyclo-7,8-dihydroguanosine 5'-triphosphate + 5'-Deoxyadenosine + L-Methionine + Acceptor (R09394, EC 4.1.99.22). Catalysed by GTP 3',8-cyclase: moaA (DT070_15675).
(2) (8S)-3',8-Cyclo-7,8-dihydroguanosine 5'-triphosphate <=> Precursor Z. (8S)-3',8-Cyclo-7,8-dihydroguanosine 5'-triphosphate + H2O <=> Precursor Z + Diphosphate (R11372, EC 4.6.1.17). Catalysed by cyclic pyranopterin monophosphate synthase: moaC (DT070_07745).
(3) Precursor Z <=> Molybdopterin. Precursor Z + 2 Thiocarboxy-[sulfur-carrier protein] <=> Molybdopterin + 2 Sulfur-carrier protein (R09395, EC 2.8.1.12). Catalysed by molybdopterin synthase catalytic subunit: DT070_19270.
(4) Molybdopterin <=> Adenylated molybdopterin. ATP + Molybdopterin <=> Diphosphate + Adenylated molybdopterin (R09726, EC 2.7.7.75). Catalysed by molybdopterin adenylyltransferase: DT070_13625.
(5) Adenylated molybdopterin <=> Molybdoenzyme molybdenum cofactor. Adenylated molybdopterin + Molybdate <=> Molybdoenzyme molybdenum cofactor + AMP + H2O (R09735, EC 2.10.1.1). Catalysed by molybdopterin molybdotransferase: DT070_15665, DT070_19285.

[Adenine ribonucleotide biosynthesis, IMP => ADP,ATP (module M00049, complete in this genome)]
(1) IMP <=> N6-(1,2-Dicarboxyethyl)-AMP. GTP + IMP + L-Aspartate <=> GDP + Orthophosphate + N6-(1,2-Dicarboxyethyl)-AMP (R01135, EC 6.3.4.4). Catalysed by adenylosuccinate synthase: DT070_18000.
(2) N6-(1,2-Dicarboxyethyl)-AMP <=> AMP. N6-(1,2-Dicarboxyethyl)-AMP <=> Fumarate + AMP (R01083, EC 4.3.2.2). Catalysed by adenylosuccinate lyase: DT070_07785.
(3) AMP <=> ADP. ATP + AMP <=> 2 ADP (R00127, EC 2.7.4.3). Catalysed by adenylate kinase: DT070_17580.
(4) ADP <=> ATP. ATP + NDP <=> ADP + Nucleoside triphosphate (R00331, EC 2.7.4.6). Catalysed by nucleoside-diphosphate kinase: DT070_18075.

[CMP-KDO biosynthesis, ribulose-5P => CMP-KDO (module M00063, complete in this genome)]
(1) D-Ribulose 5-phosphate <=> D-Arabinose 5-phosphate. D-Arabinose 5-phosphate <=> D-Ribulose 5-phosphate (R01530, EC 5.3.1.13). Catalysed by arabinose-5-phosphate isomerase: DT070_06845.
(2) D-Arabinose 5-phosphate <=> 3-Deoxy-D-manno-octulosonate 8-phosphate. 3-Deoxy-D-manno-octulosonate 8-phosphate + Orthophosphate <=> Phosphoenolpyruvate + D-Arabinose 5-phosphate + H2O (R03254, EC 2.5.1.55). Catalysed by 2-dehydro-3-deoxyphosphooctonate aldolase (KDO 8-P synthase): DT070_14160.
(3) 3-Deoxy-D-manno-octulosonate 8-phosphate <=> 3-Deoxy-D-manno-octulosonate. 3-Deoxy-D-manno-octulosonate 8-phosphate + H2O <=> 3-Deoxy-D-manno-octulosonate + Orthophosphate (R03350, EC 3.1.3.45). Catalysed by 3-deoxy-D-manno-octulosonate 8-phosphate phosphatase (KDO 8-P phosphatase): DT070_06850.
(4) 3-Deoxy-D-manno-octulosonate <=> CMP-3-deoxy-D-manno-octulosonate. CTP + 3-Deoxy-D-manno-octulosonate <=> Diphosphate + CMP-3-deoxy-D-manno-octulosonate (R03351, EC 2.7.7.38). Catalysed by 3-deoxy-manno-octulosonate cytidylyltransferase (CMP-KDO synthetase): DT070_17575.

[Glycine cleavage system (module M00621, complete in this genome)]
(1) Glycine + Lipoylprotein <=> [Protein]-S8-aminomethyldihydrolipoyllysine + CO2 (R03425, EC 1.4.4.2). Catalysed by glycine cleavage system P protein (glycine dehydrogenase): gcvP (DT070_20680).
(2) [Protein]-S8-aminomethyldihydrolipoyllysine + Tetrahydrofolate <=> Dihydrolipoylprotein + 5,10-Methylenetetrahydrofolate + Ammonia (R04125, EC 2.1.2.10). Catalysed by glycine cleavage system T protein (aminomethyltransferase): DT070_20670.
(3) Dihydrolipoylprotein <=> Lipoylprotein. Dihydrolipoylprotein + NAD+ <=> Lipoylprotein + NADH + H+ (R03815, EC 1.8.1.4). Catalysed by dihydrolipoyl dehydrogenase: lpdA.
(4) From the substrate of step 2: Glycine + Tetrahydrofolate <=> Ammonia + 5,10-Methylenetetrahydrofolate. Glycine + Tetrahydrofolate + NAD+ <=> 5,10-Methylenetetrahydrofolate + Ammonia + CO2 + NADH + H+ (R01221, EC 1.4.1.27). Catalysed by glycine cleavage system P protein (glycine dehydrogenase): gcvP; dihydrolipoyl dehydrogenase: lpdA; glycine cleavage system T protein (aminomethyltransferase): DT070_20670; glycine cleavage system H protein: gcvH (DT070_20675).

[Leucine biosynthesis, 2-oxoisovalerate => 2-oxoisocaproate (module M00432, complete in this genome)]
(1) 3-Methyl-2-oxobutanoic acid + Acetyl-CoA <=> alpha-Isopropylmalate. alpha-Isopropylmalate + CoA <=> Acetyl-CoA + 3-Methyl-2-oxobutanoic acid + H2O (R01213, EC 2.3.3.13). Catalysed by 2-isopropylmalate synthase: leuA (DT070_15795), DT070_15800.
(2) alpha-Isopropylmalate => (2R,3S)-3-Isopropylmalate. alpha-Isopropylmalate <=> 2-Isopropylmaleate + H2O (R03968, EC 4.2.1.33). Catalysed by 3-isopropylmalate/(R)-2-methylmalate dehydratase large subunit: leuC (DT070_12320); 3-isopropylmalate/(R)-2-methylmalate dehydratase small subunit: leuD (DT070_12315). Then: (2R,3S)-3-Isopropylmalate <=> 2-Isopropylmaleate + H2O (R04001, EC 4.2.1.33). Catalysed by 3-isopropylmalate/(R)-2-methylmalate dehydratase large subunit: leuC; 3-isopropylmalate/(R)-2-methylmalate dehydratase small subunit: leuD.
(3) (2R,3S)-3-Isopropylmalate <=> 4-Methyl-2-oxopentanoate. (2R,3S)-3-Isopropylmalate + NAD+ <=> (2S)-2-Isopropyl-3-oxosuccinate + NADH + H+ (R04426, EC 1.1.1.85). Catalysed by 3-isopropylmalate dehydrogenase: leuB (DT070_12305). Then: 4-Methyl-2-oxopentanoate + CO2 <=> (2S)-2-Isopropyl-3-oxosuccinate (R01652). Non-enzymatic.

[Fatty acid biosynthesis, initiation (module M00082, complete in this genome)]
(1) Acetyl-CoA <=> Malonyl-CoA. ATP + Acetyl-CoA + HCO3- <=> ADP + Orthophosphate + Malonyl-CoA (R00742, EC 6.4.1.2). Catalysed by acetyl-CoA carboxylase, biotin carboxylase subunit: accC (DT070_02780); acetyl-CoA carboxylase carboxyl transferase subunit alpha: DT070_20035; acetyl-CoA carboxylase carboxyl transferase subunit beta: DT070_12260; acetyl-CoA carboxylase biotin carboxyl carrier protein: DT070_02785.
(2) Malonyl-CoA <=> Malonyl-[acyl-carrier protein]. Malonyl-CoA + Acyl-carrier protein <=> CoA + Malonyl-[acyl-carrier protein] (R01626, EC 2.3.1.39). Catalysed by [acyl-carrier-protein] S-malonyltransferase: fabD (DT070_12155).
(3) From the substrate of step 1: Acetyl-CoA <=> Acetyl-[acyl-carrier protein]. Reaction R01624. No gene is listed for this step.
(4) Acetyl-[acyl-carrier protein] + Malonyl-[acyl-carrier protein] <=> Acetoacetyl-[acp]. Reaction R04355 (fabF), as in step 1 of module M00083.
* Alternative to steps 3-4: Acetyl-CoA + Malonyl-[acyl-carrier protein] <=> Acetoacetyl-[acp]. Acetyl-CoA + Malonyl-[acyl-carrier protein] <=> Acetoacetyl-[acp] + CoA + CO2 (R10707, EC 2.3.1.180). Catalysed by 3-oxoacyl-[acyl-carrier-protein] synthase III: DT070_12140.

[dTDP-L-Rha biosynthesis, Glc-1P => dTDP-L-Rha (module M00793, complete in this genome)]
(1) D-Glucose 1-phosphate <=> dTDP-glucose. dTTP + D-Glucose 1-phosphate <=> Diphosphate + dTDP-glucose (R02328, EC 2.7.7.24). Catalysed by glucose-1-phosphate thymidylyltransferase: rfbA (DT070_03685).
(2) dTDP-glucose <=> dTDP-4-oxo-6-deoxy-D-glucose. dTDP-glucose <=> dTDP-4-oxo-6-deoxy-D-glucose + H2O (R06513, EC 4.2.1.46). Catalysed by dTDP-glucose 4,6-dehydratase: rfbB (DT070_03695).
(3) dTDP-4-oxo-6-deoxy-D-glucose <=> dTDP-4-dehydro-beta-L-rhamnose (R06514, EC 5.1.3.13). Catalysed by dTDP-4-dehydrorhamnose 3,5-epimerase: rfbC (DT070_03680).
(4) dTDP-4-dehydro-beta-L-rhamnose <=> dTDP-L-rhamnose. dTDP-L-rhamnose + NADP+ <=> dTDP-4-dehydro-beta-L-rhamnose + NADPH + H+ (R02777, EC 1.1.1.133). Catalysed by dTDP-4-dehydrorhamnose reductase: DT070_03485, DT070_03690.

[Lipoic acid biosynthesis, plants and bacteria, octanoyl-ACP => dihydrolipoyl-E2/H (module M00881, complete in this genome)]
(1) Octanoyl-[acp] <=> [Lipoyl-carrier protein E2]-N6-octanoyl-L-lysine. Octanoyl-[acp] + Lipoyl-carrier protein E2 <=> [Lipoyl-carrier protein E2]-N6-octanoyl-L-lysine + Acyl-carrier protein (R12427, EC 2.3.1.181). Catalysed by lipoyl(octanoyl) transferase: DT070_05125.
(2) [Lipoyl-carrier protein E2]-N6-octanoyl-L-lysine <=> Enzyme N6-(dihydrolipoyl)lysine. [Lipoyl-carrier protein E2]-N6-octanoyl-L-lysine + [Fe-S] cluster scaffold protein carrying a [4Fe-4S]2+ cluster + 2 S-Adenosyl-L-methionine + 2 Reduced [2Fe-2S] ferredoxin + 8 H+ <=> Enzyme N6-(dihydrolipoyl)lysine + [Fe-S] cluster scaffold protein + 2 Hydrogen sulfide + 4 Fe2+ + 2 L-Methionine + 2 5'-Deoxyadenosine + 2 Oxidized [2Fe-2S] ferredoxin (R12423, EC 2.8.1.8). Catalysed by lipoyl synthase: lipA (DT070_05130).
(3) From the substrate of step 1: Octanoyl-[acp] <=> [Glycine cleavage system H]-N6-octanoyl-L-lysine. Octanoyl-[acp] + Glycine cleavage system H <=> [Glycine cleavage system H]-N6-octanoyl-L-lysine + Acyl-carrier protein (R12428, EC 2.3.1.181). Catalysed by lipoyl(octanoyl) transferase: DT070_05125.
(4) [Glycine cleavage system H]-N6-octanoyl-L-lysine <=> Dihydrolipoylprotein. [Glycine cleavage system H]-N6-octanoyl-L-lysine + [Fe-S] cluster scaffold protein carrying a [4Fe-4S]2+ cluster + 2 S-Adenosyl-L-methionine + 2 Reduced [2Fe-2S] ferredoxin + 8 H+ <=> Dihydrolipoylprotein + [Fe-S] cluster scaffold protein + 2 Hydrogen sulfide + 4 Fe2+ + 2 L-Methionine + 2 5'-Deoxyadenosine + 2 Oxidized [2Fe-2S] ferredoxin (R12424, EC 2.8.1.8). Catalysed by lipoyl synthase: lipA.

[Guanine ribonucleotide degradation, GMP => Urate (module M00959, complete in this genome)]
(1) GMP <=> Guanosine. GMP + H2O <=> Guanosine + Orthophosphate (R01227, EC 3.1.3.5). Catalysed by 5'-nucleotidase: DT070_01995, DT070_10015; 5'/3'-nucleotidase: DT070_14790.
(2) Guanosine <=> Guanine. Guanosine + Orthophosphate <=> Guanine + alpha-D-Ribose 1-phosphate (R02147, EC 2.4.2.1). Catalysed by purine-nucleoside/S-methyl-5'-thioadenosine phosphorylase / adenosine deaminase: pgeF; purine/pyrimidine-nucleoside phosphorylase: DT070_00875.
(3) Guanine <=> Xanthine. Guanine + H2O <=> Xanthine + Ammonia (R01676, EC 3.5.4.3). Catalysed by guanine deaminase: guaD (DT070_01155).
(4) Xanthine <=> Urate. Reaction R02103 (DT070_09945, DT070_09950, xdhA, xdhB, DT070_09955), as in step 7 of module M00958.

[Thiamine salvage pathway, HMP/HET => TMP (module M00899, complete in this genome)]
(1) 5-(2-Hydroxyethyl)-4-methylthiazole <=> 4-Methyl-5-(2-phosphooxyethyl)thiazole. ATP + 5-(2-Hydroxyethyl)-4-methylthiazole <=> ADP + 4-Methyl-5-(2-phosphooxyethyl)thiazole (R04448, EC 2.7.1.50). Catalysed by hydroxyethylthiazole kinase: DT070_15830.
(2) New starting compound: 4-Amino-5-hydroxymethyl-2-methylpyrimidine <=> 4-Amino-2-methyl-5-(phosphooxymethyl)pyrimidine. ATP + 4-Amino-5-hydroxymethyl-2-methylpyrimidine <=> ADP + 4-Amino-2-methyl-5-(phosphooxymethyl)pyrimidine (R03471, EC 2.7.1.49). Catalysed by hydroxymethylpyrimidine/phosphomethylpyrimidine kinase: DT070_02590, thiD (DT070_15840).
(3) 4-Amino-2-methyl-5-(phosphooxymethyl)pyrimidine <=> 4-Amino-5-hydroxymethyl-2-methylpyrimidine diphosphate. ATP + 4-Amino-2-methyl-5-(phosphooxymethyl)pyrimidine <=> ADP + 4-Amino-5-hydroxymethyl-2-methylpyrimidine diphosphate (R04509, EC 2.7.4.7). Catalysed by hydroxymethylpyrimidine/phosphomethylpyrimidine kinase: DT070_02590, thiD.
(4) 4-Amino-5-hydroxymethyl-2-methylpyrimidine diphosphate + 4-Methyl-5-(2-phosphooxyethyl)thiazole <=> Thiamin monophosphate. 4-Amino-5-hydroxymethyl-2-methylpyrimidine diphosphate + 4-Methyl-5-(2-phosphooxyethyl)thiazole <=> Diphosphate + Thiamin monophosphate (R03223, EC 2.5.1.3). Catalysed by thiamine-phosphate pyrophosphorylase: DT070_06605, thiE (DT070_15835).

[UDP-MurNAc biosynthesis, anhMurNAc => UDP-MurNAc (module M00996, complete in this genome)]
(1) 1,6-Anhydro-N-acetyl-beta-muramate <=> N-Acetylmuramic acid 6-phosphate. ATP + 1,6-Anhydro-N-acetyl-beta-muramate + H2O <=> ADP + N-Acetylmuramic acid 6-phosphate (R12755, EC 2.7.1.170). Catalysed by anhydro-N-acetylmuramic acid kinase: DT070_09490.
(2) N-Acetylmuramic acid 6-phosphate <=> N-Acetylmuramate. N-Acetylmuramic acid 6-phosphate + H2O <=> N-Acetylmuramate + Orthophosphate (R11785, EC 3.1.3.105). Catalysed by N-acetyl-D-muramate 6-phosphate phosphatase: gph (DT070_00145).
(3) N-Acetylmuramate <=> N-Acetylmuramic acid alpha-1-phosphate. N-Acetylmuramate + ATP <=> N-Acetylmuramic acid alpha-1-phosphate + ADP (R11024, EC 2.7.1.221). Catalysed by N-acetylmuramate 1-kinase: DT070_07010.
(4) N-Acetylmuramic acid alpha-1-phosphate <=> UDP-N-acetylmuramate. N-Acetylmuramic acid alpha-1-phosphate + UTP <=> UDP-N-acetylmuramate + Diphosphate (R11025, EC 2.7.7.99). Catalysed by N-acetyl-alpha-D-muramate 1-phosphate uridylyltransferase: DT070_07105.

[dTDP-Qui4NAc biosynthesis, Glc-1P => dTDP-Qui4NAc (module M01026, complete in this genome)]
(1) D-Glucose 1-phosphate <=> dTDP-glucose. Reaction R02328 (rfbA), as in step 1 of module M00793.
(2) dTDP-glucose <=> dTDP-4-oxo-6-deoxy-D-glucose. Reaction R06513 (rfbB), as in step 2 of module M00793.
(3) dTDP-4-oxo-6-deoxy-D-glucose <=> dTDP-4-amino-4,6-dideoxy-D-glucose. dTDP-4-amino-4,6-dideoxy-D-glucose + 2-Oxoglutarate <=> dTDP-4-oxo-6-deoxy-D-glucose + L-Glutamate (R02773, EC 2.6.1.33). Catalysed by dTDP-4-amino-4,6-dideoxy-D-glucose transaminase: DT070_07685.
(4) dTDP-4-amino-4,6-dideoxy-D-glucose <=> dTDP-4-acetamido-4,6-dideoxy-D-glucose. Acetyl-CoA + dTDP-4-amino-4,6-dideoxy-D-glucose <=> CoA + dTDP-4-acetamido-4,6-dideoxy-D-glucose (R10174, EC 2.3.1.209). Catalysed by dTDP-4-amino-4,6-dideoxy-D-glucose acyltransferase: DT070_07690.

[Serine biosynthesis, glycerate-3P => serine (module M00020, complete in this genome)]
(1) 3-Phospho-D-glycerate <=> 3-Phosphonooxypyruvate. 3-Phospho-D-glycerate + NAD+ <=> 3-Phosphonooxypyruvate + NADH + H+ (R01513, EC 1.1.1.95). Catalysed by D-3-phosphoglycerate dehydrogenase / 2-oxoglutarate reductase: DT070_03820, DT070_16975, DT070_17610.
(2) 3-Phosphonooxypyruvate <=> O-Phospho-L-serine. O-Phospho-L-serine + 2-Oxoglutarate <=> 3-Phosphonooxypyruvate + L-Glutamate (R04173, EC 2.6.1.52). Catalysed by phosphoserine aminotransferase: DT070_00170.
(3) O-Phospho-L-serine <=> L-Serine. O-Phospho-L-serine + H2O <=> L-Serine + Orthophosphate (R00582, EC 3.1.3.3). Catalysed by phosphoserine phosphatase: serB (DT070_18710).

[Phenylalanine biosynthesis, chorismate => phenylpyruvate => phenylalanine (module M00024, complete in this genome)]
(1) Chorismate <=> Prephenate (R01715, EC 5.4.99.5). Catalysed by chorismate mutase / prephenate dehydratase: DT070_00175.
(2) Prephenate <=> Phenylpyruvate. Prephenate <=> Phenylpyruvate + H2O + CO2 (R01373, EC 4.2.1.51, 4.2.1.91). Catalysed by cyclohexadienyl dehydratase: DT070_09105; chorismate mutase / prephenate dehydratase: DT070_00175.
(3) Phenylpyruvate <=> L-Phenylalanine. L-Phenylalanine + 2-Oxoglutarate <=> Phenylpyruvate + L-Glutamate (R00694, EC 2.6.1.57, 2.6.1.9). Catalysed by histidinol-phosphate aminotransferase: DT070_10345, DT070_18880; aromatic-amino-acid transaminase: DT070_19380.

[Proline biosynthesis, glutamate => proline (module M00015, complete in this genome)]
(1) L-Glutamate <=> L-Glutamyl 5-phosphate. ATP + L-Glutamate <=> ADP + L-Glutamyl 5-phosphate (R00239, EC 2.7.2.11). Catalysed by glutamate 5-kinase: DT070_10515.
(2) L-Glutamyl 5-phosphate <=> L-Glutamate 5-semialdehyde. L-Glutamate 5-semialdehyde + Orthophosphate + NADP+ <=> L-Glutamyl 5-phosphate + NADPH + H+ (R03313, EC 1.2.1.41). Catalysed by glutamate-5-semialdehyde dehydrogenase: DT070_08195.
(3) L-Glutamate 5-semialdehyde <=> (S)-1-Pyrroline-5-carboxylate. L-Glutamate 5-semialdehyde <=> (S)-1-Pyrroline-5-carboxylate + H2O (R03314). Non-enzymatic.
(4) (S)-1-Pyrroline-5-carboxylate <=> L-Proline. L-Proline + NADP+ <=> (S)-1-Pyrroline-5-carboxylate + NADPH + H+ (R01251, EC 1.5.1.2). Catalysed by pyrroline-5-carboxylate reductase: DT070_04630.

[Assimilatory nitrate reduction, nitrate => ammonia (module M00531, complete in this genome)]
(1) Nitrate <=> Nitrite. Nitrite + Acceptor + H2O <=> Nitrate + Reduced acceptor (R00798, EC 1.7.99.-). Catalysed by assimilatory nitrate reductase catalytic subunit: DT070_13675.
(2) Nitrite <=> Ammonia. Ammonia + 3 NAD+ + 2 H2O <=> Nitrite + 3 NADH + 3 H+ (R00787, EC 1.7.1.4). Catalysed by nitrite reductase [NAD(P)H] small subunit: nirD (DT070_13680); nitrite reductase [NAD(P)H] large subunit: DT070_13685. Alternatively: Ammonia + 3 NADP+ + 2 H2O <=> Nitrite + 3 NADPH + 3 H+ (R00789, EC 1.7.1.4). Catalysed by nitrite reductase [NAD(P)H] small subunit: nirD; nitrite reductase [NAD(P)H] large subunit: DT070_13685.

[Phthalate degradation, phthalate => protocatechuate (module M00623, complete in this genome)]
(1) Phthalate <=> cis-4,5-Dihydroxycyclohexa-1(6),2-diene-1,2-dicarboxylate. Phthalate + Oxygen + NADH + H+ <=> cis-4,5-Dihydroxycyclohexa-1(6),2-diene-1,2-dicarboxylate + NAD+ (R03630, EC 1.14.12.7). Catalysed by phthalate 4,5-dioxygenase: DT070_20425; phthalate 4,5-dioxygenase reductase component: DT070_20430.
(2) cis-4,5-Dihydroxycyclohexa-1(6),2-diene-1,2-dicarboxylate <=> 4,5-Dihydroxyphthalate. cis-4,5-Dihydroxycyclohexa-1(6),2-diene-1,2-dicarboxylate + NAD+ <=> 4,5-Dihydroxyphthalate + NADH + H+ (R05275, EC 1.3.1.64). Catalysed by phthalate 4,5-cis-dihydrodiol dehydrogenase: DT070_20435.
(3) 4,5-Dihydroxyphthalate <=> 3,4-Dihydroxybenzoate. 4,5-Dihydroxyphthalate <=> 3,4-Dihydroxybenzoate + CO2 (R01635, EC 4.1.1.55). Catalysed by 4,5-dihydroxyphthalate decarboxylase: DT070_20415.

[Phosphatidylethanolamine (PE) biosynthesis, PA => PS => PE (module M00093, complete in this genome)]
(1) Phosphatidate <=> CDP-diacylglycerol. CTP + Phosphatidate <=> Diphosphate + CDP-diacylglycerol (R01799, EC 2.7.7.41). Catalysed by phosphatidate cytidylyltransferase: DT070_02865, DT070_18555.
(2) CDP-diacylglycerol <=> Phosphatidylserine. CDP-diacylglycerol + L-Serine <=> CMP + Phosphatidylserine (R01800, EC 2.7.8.8). Catalysed by CDP-diacylglycerol---serine O-phosphatidyltransferase: pssA (DT070_15790).
(3) Phosphatidylserine <=> Phosphatidylethanolamine. Phosphatidylserine <=> Phosphatidylethanolamine + CO2 (R02055, EC 4.1.1.65). Catalysed by phosphatidylserine decarboxylase: psd (DT070_06980).

[Arginine biosynthesis, ornithine => arginine (module M00844, complete in this genome)]
(1) Carbamoyl phosphate + L-Ornithine <=> L-Citrulline. Carbamoyl phosphate + L-Ornithine <=> Orthophosphate + L-Citrulline (R01398, EC 2.1.3.3). Catalysed by ornithine carbamoyltransferase: argF (DT070_12550), argF (DT070_16600).
(2) L-Citrulline + L-Aspartate <=> N-(L-Arginino)succinate. ATP + L-Citrulline + L-Aspartate <=> AMP + Diphosphate + N-(L-Arginino)succinate (R01954, EC 6.3.4.5). Catalysed by argininosuccinate synthase: DT070_00880.
(3) N-(L-Arginino)succinate <=> L-Arginine + Fumarate. N-(L-Arginino)succinate <=> Fumarate + L-Arginine (R01086, EC 4.3.2.1). Catalysed by argininosuccinate lyase: argH (DT070_12000).

[UDP-QuiNAc biosynthesis, UDP-GlcNAc => UDP-QuiNAc (module M01009, complete in this genome)]
(1) UDP-N-acetyl-alpha-D-glucosamine <=> UDP-2-acetamido-4-dehydro-2,6-dideoxyglucose. UDP-N-acetyl-alpha-D-glucosamine <=> UDP-2-acetamido-4-dehydro-2,6-dideoxyglucose + H2O (R10266, EC 4.2.1.135). Catalysed by UDP-N-acetylglucosamine 4,6-dehydratase: DT070_03675.
(2) UDP-2-acetamido-4-dehydro-2,6-dideoxyglucose <=> UDP-2-acetamido-2,6-dideoxy-alpha-D-glucose. UDP-2-acetamido-4-dehydro-2,6-dideoxyglucose + NADPH + H+ <=> UDP-2-acetamido-2,6-dideoxy-alpha-D-glucose + NADP+ (R12556, EC 1.1.1.426). Catalysed by UDP-N-acetyl-alpha-D-quinovosamine dehydrogenase: DT070_03455. Alternatively: UDP-2-acetamido-4-dehydro-2,6-dideoxyglucose + NADH + H+ <=> UDP-2-acetamido-2,6-dideoxy-alpha-D-glucose + NAD+ (R12760, EC 1.1.1.426). Catalysed by UDP-N-acetyl-alpha-D-quinovosamine dehydrogenase: DT070_03455.

[GDP-Man biosynthesis, Fru-6P => GDP-Man (module M01000, complete in this genome)]
(1) D-Fructose 6-phosphate <=> D-Mannose 6-phosphate. D-Mannose 6-phosphate <=> D-Fructose 6-phosphate (R00772, EC 5.3.1.8). Catalysed by mannose-1-phosphate guanylyltransferase / mannose-6-phosphate isomerase: DT070_03660.
(2) D-Mannose 6-phosphate <=> D-Mannose 1-phosphate (R01818, EC 5.4.2.8). Catalysed by phosphomannomutase: DT070_00750.
(3) D-Mannose 1-phosphate <=> GDP-mannose. GTP + D-Mannose 1-phosphate <=> Diphosphate + GDP-mannose (R00885, EC 2.7.7.13). Catalysed by mannose-1-phosphate guanylyltransferase / mannose-6-phosphate isomerase: DT070_03660.

[Cysteine biosynthesis, serine => cysteine (module M00021, complete in this genome)]
(1) L-Serine <=> O-Acetyl-L-serine. L-Serine + Acetyl-CoA <=> O-Acetyl-L-serine + CoA (R00586, EC 2.3.1.30). Catalysed by serine O-acetyltransferase: DT070_03460, cysE (DT070_13615), DT070_20585.
